A KEGG organism pathway
Organism: Enterobacter cloacae subsp. cloacae ATCC 13047 (Prokaryotes > Bacteria > Enterobacteria > Enterobacter) (part 3 of 10)
Projected from a reference pathway through KEGG orthologs, so not all of it need apply to this organism.

Reaction sequence 16
3. 5-Amino-6-(5'-phosphoribosylamino)uracil <=> 5-Amino-6-(5'-phospho-D-ribitylamino)uracil. 5-Amino-6-(5'-phospho-D-ribitylamino)uracil + NADP+ <=> 5-Amino-6-(5'-phosphoribosylamino)uracil + NADPH + H+ (R03458, EC 1.1.1.193). Catalysed by diaminohydroxyphosphoribosylaminopyrimidine deaminase / 5-amino-6-(5-phosphoribosylamino)uracil reductase: ECL_01172.
4. 5-Amino-6-(5'-phospho-D-ribitylamino)uracil <=> 5-Amino-6-(1-D-ribitylamino)uracil. 5-Amino-6-(5'-phospho-D-ribitylamino)uracil + H2O <=> 5-Amino-6-(1-D-ribitylamino)uracil + Orthophosphate (R07280, EC 3.1.3.104). Catalysed by FMN hydrolase / 5-amino-6-(5-phospho-D-ribitylamino)uracil phosphatase: ECL_02874; FMN hydrolase / 5-amino-6-(5-phospho-D-ribitylamino)uracil phosphatase: ECL_04979.
5. New starting compound: D-Ribulose 5-phosphate <=> L-3,4-Dihydroxybutan-2-one 4-phosphate. D-Ribulose 5-phosphate <=> L-3,4-Dihydroxybutan-2-one 4-phosphate + Formate (R07281, EC 4.1.99.12). Catalysed by 3,4-dihydroxy 2-butanone 4-phosphate synthase: ECL_04376.
6. 5-Amino-6-(1-D-ribitylamino)uracil + L-3,4-Dihydroxybutan-2-one 4-phosphate <=> 6,7-Dimethyl-8-(D-ribityl)lumazine. 5-Amino-6-(1-D-ribitylamino)uracil + L-3,4-Dihydroxybutan-2-one 4-phosphate <=> 6,7-Dimethyl-8-(D-ribityl)lumazine + 2 H2O + Orthophosphate (R04457, EC 2.5.1.78). Catalysed by 6,7-dimethyl-8-ribityllumazine synthase: ECL_01173.
7. 6,7-Dimethyl-8-(D-ribityl)lumazine <=> Riboflavin. 2 6,7-Dimethyl-8-(D-ribityl)lumazine <=> Riboflavin + 5-Amino-6-(1-D-ribitylamino)uracil (R00066, EC 2.5.1.9). Catalysed by riboflavin synthase: ECL_02345.
8. Riboflavin <=> FMN. ATP + Riboflavin <=> ADP + FMN (R00549, EC 2.7.1.26). Catalysed by riboflavin kinase / FMN adenylyltransferase: ECL_00833.
9. FMN <=> FAD. ATP + FMN <=> Diphosphate + FAD (R00161, EC 2.7.7.2). Catalysed by riboflavin kinase / FMN adenylyltransferase: ECL_00833.

Reaction sequence 17
1. Chorismate <=> Isochorismate (R01717, EC 5.4.4.2). Catalysed by isochorismate synthase: entC (ECL_03108); menaquinone-specific isochorismate synthase: menF (ECL_03615).
2. Isochorismate <=> 2-Succinyl-5-enolpyruvyl-6-hydroxy-3-cyclohexene-1-carboxylate. Isochorismate + 2-Oxoglutarate <=> 2-Succinyl-5-enolpyruvyl-6-hydroxy-3-cyclohexene-1-carboxylate + CO2 (R08165, EC 2.2.1.9). Catalysed by 2-succinyl-5-enolpyruvyl-6-hydroxy-3-cyclohexene-1-carboxylate synthase: menD (ECL_03614).
3. 2-Succinyl-5-enolpyruvyl-6-hydroxy-3-cyclohexene-1-carboxylate <=> (1R,6R)-6-Hydroxy-2-succinylcyclohexa-2,4-diene-1-carboxylate. 2-Succinyl-5-enolpyruvyl-6-hydroxy-3-cyclohexene-1-carboxylate <=> (1R,6R)-6-Hydroxy-2-succinylcyclohexa-2,4-diene-1-carboxylate + Pyruvate (R08166, EC 4.2.99.20). Catalysed by 2-succinyl-6-hydroxy-2,4-cyclohexadiene-1-carboxylate synthase: menH (ECL_03613).
4. (1R,6R)-6-Hydroxy-2-succinylcyclohexa-2,4-diene-1-carboxylate <=> 2-Succinylbenzoate. 2-Succinylbenzoate + H2O <=> (1R,6R)-6-Hydroxy-2-succinylcyclohexa-2,4-diene-1-carboxylate (R04031, EC 4.2.1.113). Catalysed by o-succinylbenzoate synthase: menC (ECL_03611).
5. 2-Succinylbenzoate <=> 2-Succinylbenzoyl-CoA. ATP + 2-Succinylbenzoate + CoA <=> AMP + Diphosphate + 2-Succinylbenzoyl-CoA (R04030, EC 6.2.1.26). Catalysed by o-succinylbenzoate---CoA ligase: menE (ECL_03610).
6. 2-Succinylbenzoyl-CoA <=> 1,4-Dihydroxy-2-naphthoyl-CoA. 2-Succinylbenzoyl-CoA <=> 1,4-Dihydroxy-2-naphthoyl-CoA + H2O (R07263, EC 4.1.3.36). Catalysed by naphthoate synthase: menB (ECL_03612).
7. 1,4-Dihydroxy-2-naphthoyl-CoA <=> 1,4-Dihydroxy-2-naphthoate. 1,4-Dihydroxy-2-naphthoyl-CoA + H2O <=> 1,4-Dihydroxy-2-naphthoate + CoA (R07262, EC 3.1.2.28). Catalysed by 1,4-dihydroxy-2-naphthoyl-CoA hydrolase: ECL_02386.
8. 1,4-Dihydroxy-2-naphthoate + all-trans-Polyprenyl diphosphate <=> Demethylmenaquinol. all-trans-Polyprenyl diphosphate + 1,4-Dihydroxy-2-naphthoate <=> Demethylmenaquinol + Diphosphate + CO2 (R10757, EC 2.5.1.74). Catalysed by 1,4-dihydroxy-2-naphthoate polyprenyltransferase: ECL_05047.
9. Demethylmenaquinol <=> Menaquinol. Demethylmenaquinol + S-Adenosyl-L-methionine <=> Menaquinol + S-Adenosyl-L-homocysteine (R09736, EC 2.1.1.163). Catalysed by demethylmenaquinone methyltransferase / 2-methoxy-6-polyprenyl-1,4-benzoquinol methylase: ECL_04962.

Reaction sequence 18
1. Chorismate <=> 4-Hydroxybenzoate. 4-Hydroxybenzoate + Pyruvate <=> Chorismate (R01302, EC 4.1.3.40). Catalysed by chorismate lyase: ECL_00295.
2. 4-Hydroxybenzoate + all-trans-Polyprenyl diphosphate <=> 4-Hydroxy-3-polyprenylbenzoate. all-trans-Polyprenyl diphosphate + 4-Hydroxybenzoate <=> 4-Hydroxy-3-polyprenylbenzoate + Diphosphate (R05000, EC 2.5.1.39). Catalysed by 4-hydroxybenzoate polyprenyltransferase: ECL_00296.
3. 4-Hydroxy-3-polyprenylbenzoate <=> 2-Polyprenylphenol. 2-Polyprenylphenol + CO2 <=> 4-Hydroxy-3-polyprenylbenzoate (R04985, EC 4.1.1.98). Catalysed by 4-hydroxy-3-polyprenylbenzoate decarboxylase: ECL_04954; flavin prenyltransferase: ECL_03660, ECL_04083.
4. 2-Polyprenylphenol <=> 2-Polyprenyl-6-hydroxyphenol. 2-Polyprenylphenol + NADPH + H+ + Oxygen <=> 2-Polyprenyl-6-hydroxyphenol + NADP+ + H2O (R08768, EC 1.14.13.240). Catalysed by 2-polyprenylphenol 6-hydroxylase: ECL_04233.
5. 2-Polyprenyl-6-hydroxyphenol <=> 2-Polyprenyl-6-methoxyphenol. 2-Polyprenyl-6-hydroxyphenol + S-Adenosyl-L-methionine <=> 2-Polyprenyl-6-methoxyphenol + S-Adenosyl-L-homocysteine (R08769, EC 2.1.1.222). Catalysed by 2-polyprenyl-6-hydroxyphenyl methylase / 3-demethylubiquinone-9 3-methyltransferase: ECL_03524.
6. 2-Polyprenyl-6-methoxyphenol <=> 2-Methoxy-6-all-trans-polyprenyl-1,4-benzoquinol. 2-Polyprenyl-6-methoxyphenol + Oxygen <=> 2-Methoxy-6-all-trans-polyprenyl-1,4-benzoquinol + H2O (R12658, EC 1.14.13.-). Catalysed by 2-octaprenyl-6-methoxyphenol hydroxylase: ECL_04234.
7. 2-Methoxy-6-all-trans-polyprenyl-1,4-benzoquinol <=> 5-Methoxy-2-methyl-3-(all-trans-polyprenyl)benzene-1,4-diol. S-Adenosyl-L-methionine + 2-Methoxy-6-all-trans-polyprenyl-1,4-benzoquinol <=> S-Adenosyl-L-homocysteine + 5-Methoxy-2-methyl-3-(all-trans-polyprenyl)benzene-1,4-diol (R09737, EC 2.1.1.201). Catalysed by demethylmenaquinone methyltransferase / 2-methoxy-6-polyprenyl-1,4-benzoquinol methylase: ECL_04962.
8. 5-Methoxy-2-methyl-3-(all-trans-polyprenyl)benzene-1,4-diol <=> 3-Demethylubiquinol. 5-Methoxy-2-methyl-3-(all-trans-polyprenyl)benzene-1,4-diol + Reduced acceptor + Oxygen <=> 3-Demethylubiquinol + Acceptor + H2O (R12067, EC 1.14.99.60). Catalysed by 3-demethoxyubiquinol 3-hydroxylase: ECL_03042.
9. 3-Demethylubiquinol <=> Ubiquinol. S-Adenosyl-L-methionine + 3-Demethylubiquinol <=> S-Adenosyl-L-homocysteine + Ubiquinol (R12657, EC 2.1.1.64). Catalysed by 2-polyprenyl-6-hydroxyphenyl methylase / 3-demethylubiquinone-9 3-methyltransferase: ECL_03524.

Reaction sequence 19
1. D-Glyceraldehyde 3-phosphate + Pyruvate <=> 1-Deoxy-D-xylulose 5-phosphate. Pyruvate + D-Glyceraldehyde 3-phosphate <=> 1-Deoxy-D-xylulose 5-phosphate + CO2 (R05636, EC 2.2.1.7). Catalysed by 1-deoxy-D-xylulose-5-phosphate synthase: ECL_01177.
2. 1-Deoxy-D-xylulose 5-phosphate <=> 2-C-Methyl-D-erythritol 4-phosphate. 2-C-Methyl-D-erythritol 4-phosphate + NADP+ <=> 1-Deoxy-D-xylulose 5-phosphate + NADPH + H+ (R05688, EC 1.1.1.267). Catalysed by 1-deoxy-D-xylulose-5-phosphate reductoisomerase: ECL_00975.
3. 2-C-Methyl-D-erythritol 4-phosphate <=> 4-(Cytidine 5'-diphospho)-2-C-methyl-D-erythritol. 2-C-Methyl-D-erythritol 4-phosphate + CTP <=> 4-(Cytidine 5'-diphospho)-2-C-methyl-D-erythritol + Diphosphate (R05633, EC 2.7.7.60). Catalysed by 2-C-methyl-D-erythritol 4-phosphate cytidylyltransferase: ECL_04095.
4. 4-(Cytidine 5'-diphospho)-2-C-methyl-D-erythritol <=> 2-Phospho-4-(cytidine 5'-diphospho)-2-C-methyl-D-erythritol. 4-(Cytidine 5'-diphospho)-2-C-methyl-D-erythritol + ATP <=> 2-Phospho-4-(cytidine 5'-diphospho)-2-C-methyl-D-erythritol + ADP (R05634, EC 2.7.1.148). Catalysed by 4-diphosphocytidyl-2-C-methyl-D-erythritol kinase: ECL_01594.
5. 2-Phospho-4-(cytidine 5'-diphospho)-2-C-methyl-D-erythritol <=> 2-C-Methyl-D-erythritol 2,4-cyclodiphosphate. 2-Phospho-4-(cytidine 5'-diphospho)-2-C-methyl-D-erythritol <=> 2-C-Methyl-D-erythritol 2,4-cyclodiphosphate + CMP (R05637, EC 4.6.1.12). Catalysed by 2-C-methyl-D-erythritol 2,4-cyclodiphosphate synthase: ECL_04094.
6. 2-C-Methyl-D-erythritol 2,4-cyclodiphosphate <=> 1-Hydroxy-2-methyl-2-butenyl 4-diphosphate. 2-C-Methyl-D-erythritol 2,4-cyclodiphosphate + 2 Reduced ferredoxin <=> 1-Hydroxy-2-methyl-2-butenyl 4-diphosphate + H2O + 2 Oxidized ferredoxin (R08689, EC 1.17.7.1). Catalysed by (E)-4-hydroxy-3-methylbut-2-enyl-diphosphate synthase: ECL_03857. Alternatively: 1-Hydroxy-2-methyl-2-butenyl 4-diphosphate + H2O + Oxidized flavodoxin <=> 2-C-Methyl-D-erythritol 2,4-cyclodiphosphate + Reduced flavodoxin (R10859, EC 1.17.7.3). Catalysed by (E)-4-hydroxy-3-methylbut-2-enyl-diphosphate synthase: ECL_03857.
7. 1-Hydroxy-2-methyl-2-butenyl 4-diphosphate <=> Isopentenyl diphosphate. 1-Hydroxy-2-methyl-2-butenyl 4-diphosphate + 2 Reduced ferredoxin + 2 H+ <=> Isopentenyl diphosphate + 2 Oxidized ferredoxin + H2O (R05884, EC 1.17.7.4). Catalysed by 4-hydroxy-3-methylbut-2-en-1-yl diphosphate reductase: ECL_00837.
8. Isopentenyl diphosphate <=> Dimethylallyl diphosphate (R01123, EC 5.3.3.2). Catalysed by isopentenyl-diphosphate Delta-isomerase: ECL_04214.

Reaction sequence 20
1. Phenylacetic acid <=> Phenylacetyl-CoA. ATP + Phenylacetic acid + CoA <=> AMP + Diphosphate + Phenylacetyl-CoA (R02539, EC 6.2.1.30). Catalysed by phenylacetate-CoA ligase: ECL_02143.
2. Phenylacetyl-CoA <=> 2-(1,2-Epoxy-1,2-dihydrophenyl)acetyl-CoA. Phenylacetyl-CoA + Oxygen + NADPH + H+ <=> 2-(1,2-Epoxy-1,2-dihydrophenyl)acetyl-CoA + H2O + NADP+ (R09838, EC 1.14.13.149). Catalysed by ring-1,2-phenylacetyl-CoA epoxidase subunit PaaA: ECL_02153; ring-1,2-phenylacetyl-CoA epoxidase subunit PaaB: ECL_02152; ring-1,2-phenylacetyl-CoA epoxidase subunit PaaC: ECL_02151; ring-1,2-phenylacetyl-CoA epoxidase subunit PaaD: ECL_02150; ring-1,2-phenylacetyl-CoA epoxidase subunit PaaE: ECL_02149.
3. 2-(1,2-Epoxy-1,2-dihydrophenyl)acetyl-CoA <=> 2-Oxepin-2(3H)-ylideneacetyl-CoA (R09837, EC 5.3.3.18). Catalysed by 2-(1,2-epoxy-1,2-dihydrophenyl)acetyl-CoA isomerase: ECL_02147.
4. 2-Oxepin-2(3H)-ylideneacetyl-CoA <=> 3-Oxo-5,6-dehydrosuberyl-CoA semialdehyde. 2-Oxepin-2(3H)-ylideneacetyl-CoA + H2O <=> 3-Oxo-5,6-dehydrosuberyl-CoA semialdehyde (R09836, EC 3.3.2.12). Catalysed by oxepin-CoA hydrolase / 3-oxo-5,6-dehydrosuberyl-CoA semialdehyde dehydrogenase: ECL_02154.
5. 3-Oxo-5,6-dehydrosuberyl-CoA semialdehyde <=> 3-Oxo-5,6-dehydrosuberyl-CoA. 3-Oxo-5,6-dehydrosuberyl-CoA semialdehyde + NADP+ + H2O <=> 3-Oxo-5,6-dehydrosuberyl-CoA + NADPH + H+ (R09820, EC 1.2.1.91). Catalysed by oxepin-CoA hydrolase / 3-oxo-5,6-dehydrosuberyl-CoA semialdehyde dehydrogenase: ECL_02154.
6. 3-Oxo-5,6-dehydrosuberyl-CoA <=> 5-Carboxy-2-pentenoyl-CoA. 3-Oxo-5,6-dehydrosuberyl-CoA + CoA <=> 5-Carboxy-2-pentenoyl-CoA + Acetyl-CoA (R09839, EC 2.3.1.223). Catalysed by 3-oxo-5,6-didehydrosuberyl-CoA/3-oxoadipyl-CoA thiolase: ECL_02144; 2-(1,2-epoxy-1,2-dihydrophenyl)acetyl-CoA isomerase: ECL_02147.
7. 5-Carboxy-2-pentenoyl-CoA <=> (3S)-3-Hydroxyadipyl-CoA. 5-Carboxy-2-pentenoyl-CoA + H2O <=> (3S)-3-Hydroxyadipyl-CoA (R06942, EC 4.2.1.17). Catalysed by enoyl-CoA hydratase: ECL_02148; 3-hydroxyacyl-CoA dehydrogenase / enoyl-CoA hydratase / 3-hydroxybutyryl-CoA epimerase: ECL_03682; 3-hydroxyacyl-CoA dehydrogenase / enoyl-CoA hydratase / 3-hydroxybutyryl-CoA epimerase / enoyl-CoA isomerase: ECL_04951.
8. (3S)-3-Hydroxyadipyl-CoA <=> 3-Oxoadipyl-CoA. (3S)-3-Hydroxyadipyl-CoA + NAD+ <=> 3-Oxoadipyl-CoA + NADH + H+ (R06941, EC 1.1.1.157, 1.1.1.35). Catalysed by 3-hydroxybutyryl-CoA dehydrogenase: ECL_02146; 3-hydroxyacyl-CoA dehydrogenase / enoyl-CoA hydratase / 3-hydroxybutyryl-CoA epimerase: ECL_03682; 3-hydroxyacyl-CoA dehydrogenase / enoyl-CoA hydratase / 3-hydroxybutyryl-CoA epimerase / enoyl-CoA isomerase: ECL_04951.
9. 3-Oxoadipyl-CoA <=> Succinyl-CoA. Succinyl-CoA + Acetyl-CoA <=> CoA + 3-Oxoadipyl-CoA (R00829, EC 2.3.1.16, 2.3.1.174). Catalysed by acetyl-CoA acyltransferase: ECL_03683, ECL_04952; 3-oxo-5,6-didehydrosuberyl-CoA/3-oxoadipyl-CoA thiolase: ECL_02144.

Reaction sequence 21 (genes listed for only part of it)
1. Sulfur-carrier protein <=> Adenylyl-[sulfur-carrier protein]. Sulfur-carrier protein + ATP <=> Adenylyl-[sulfur-carrier protein] + Diphosphate (R07459, EC 2.7.7.73). Catalysed by sulfur carrier protein ThiS adenylyltransferase: ECL_00253.
2. Adenylyl-[sulfur-carrier protein] <=> Thiocarboxy-[sulfur-carrier protein]. [Enzyme]-S-sulfanylcysteine + Adenylyl-[sulfur-carrier protein] + Reduced acceptor <=> AMP + Thiocarboxy-[sulfur-carrier protein] + [Enzyme]-cysteine + Acceptor (R07461, EC 2.8.1.4). Catalysed by tRNA uracil 4-sulfurtransferase: ECL_01180.
3. New starting compound: L-Tyrosine <=> Iminoglycine. L-Tyrosine + S-Adenosyl-L-methionine + Reduced acceptor <=> Iminoglycine + 4-Cresol + 5'-Deoxyadenosine + L-Methionine + Acceptor (R10246, EC 4.1.99.19). Catalysed by 2-iminoacetate synthase: thiH (ECL_00250).
4. 1-Deoxy-D-xylulose 5-phosphate + Iminoglycine + Thiocarboxy-[sulfur-carrier protein] <=> 2-[(2R,5Z)-2-Carboxy-4-methylthiazol-5(2H)-ylidene]ethyl phosphate. 1-Deoxy-D-xylulose 5-phosphate + Iminoglycine + Thiocarboxy-[sulfur-carrier protein] <=> 2-[(2R,5Z)-2-Carboxy-4-methylthiazol-5(2H)-ylidene]ethyl phosphate + Sulfur-carrier protein + 2 H2O (R10247, EC 2.8.1.10). Catalysed by thiazole synthase: thiG (ECL_00251).
5. 2-[(2R,5Z)-2-Carboxy-4-methylthiazol-5(2H)-ylidene]ethyl phosphate <=> 2-(2-Carboxy-4-methylthiazol-5-yl)ethyl phosphate. Reaction R09977. No gene is listed for this step.
6. New starting compound: Aminoimidazole ribotide <=> 4-Amino-2-methyl-5-(phosphooxymethyl)pyrimidine. Aminoimidazole ribotide + S-Adenosyl-L-methionine <=> 4-Amino-2-methyl-5-(phosphooxymethyl)pyrimidine + 5'-Deoxyadenosine + L-Methionine + Formate + CO (R03472, EC 4.1.99.17). Catalysed by phosphomethylpyrimidine synthase: thiC (ECL_00255).
7. 4-Amino-2-methyl-5-(phosphooxymethyl)pyrimidine <=> 4-Amino-5-hydroxymethyl-2-methylpyrimidine diphosphate. ATP + 4-Amino-2-methyl-5-(phosphooxymethyl)pyrimidine <=> ADP + 4-Amino-5-hydroxymethyl-2-methylpyrimidine diphosphate (R04509, EC 2.7.4.7). Catalysed by hydroxymethylpyrimidine/phosphomethylpyrimidine kinase: ECL_03415.
8. 4-Amino-5-hydroxymethyl-2-methylpyrimidine diphosphate + 2-(2-Carboxy-4-methylthiazol-5-yl)ethyl phosphate <=> Thiamin monophosphate. 4-Amino-5-hydroxymethyl-2-methylpyrimidine diphosphate + 2-(2-Carboxy-4-methylthiazol-5-yl)ethyl phosphate <=> Thiamin monophosphate + Diphosphate + CO2 (R10712, EC 2.5.1.3). Catalysed by thiamine-phosphate pyrophosphorylase: ECL_00254.
9. Thiamin monophosphate <=> Thiamin diphosphate. ATP + Thiamin monophosphate <=> ADP + Thiamin diphosphate (R00617, EC 2.7.4.16). Catalysed by thiamine-monophosphate kinase: ECL_01175.

Reaction sequence 22
1. ADP <=> dADP. dADP + Thioredoxin disulfide + H2O <=> Thioredoxin + ADP (R02017, EC 1.17.4.1). Catalysed by ribonucleoside-diphosphate reductase alpha chain: ECL_03525, ECL_04015; ribonucleoside-diphosphate reductase beta chain: ECL_03526, ECL_04016.
2. dADP <=> dATP. ATP + dADP <=> ADP + dATP (R01137, EC 2.7.4.6). Catalysed by nucleoside-diphosphate kinase: ECL_03860.
3. New starting compound: GDP <=> dGDP. dGDP + Thioredoxin disulfide + H2O <=> GDP + Thioredoxin (R02019, EC 1.17.4.1). Catalysed by ribonucleoside-diphosphate reductase alpha chain: ECL_03525, ECL_04015; ribonucleoside-diphosphate reductase beta chain: ECL_03526, ECL_04016.
4. dGDP <=> dGTP. ATP + dGDP <=> ADP + dGTP (R01857, EC 2.7.4.6). Catalysed by nucleoside-diphosphate kinase: ECL_03860.
5. New starting compound: CDP <=> dCDP. dCDP + Thioredoxin disulfide + H2O <=> Thioredoxin + CDP (R02024, EC 1.17.4.1). Catalysed by ribonucleoside-diphosphate reductase alpha chain: ECL_03525, ECL_04015; ribonucleoside-diphosphate reductase beta chain: ECL_03526, ECL_04016.
6. dCDP <=> dCTP. ATP + dCDP <=> ADP + dCTP (R02326, EC 2.7.4.6). Catalysed by nucleoside-diphosphate kinase: ECL_03860.
7. New starting compound: UDP <=> dUDP. dUDP + Thioredoxin disulfide + H2O <=> Thioredoxin + UDP (R02018, EC 1.17.4.1). Catalysed by ribonucleoside-diphosphate reductase alpha chain: ECL_03525, ECL_04015; ribonucleoside-diphosphate reductase beta chain: ECL_03526, ECL_04016.
8. dUDP <=> dUTP. ATP + dUDP <=> ADP + dUTP (R02331, EC 2.7.4.6). Catalysed by nucleoside-diphosphate kinase: ECL_03860.

Reaction sequence 23
1. Oxaloacetate <=> Phosphoenolpyruvate. ATP + Oxaloacetate <=> ADP + Phosphoenolpyruvate + CO2 (R00341, EC 4.1.1.49). Catalysed by phosphoenolpyruvate carboxykinase (ATP): ECL_04766.
2. Phosphoenolpyruvate <=> 2-Phospho-D-glycerate. Reaction R00658 (ECL_00493, ECL_04113), as in step 9 of reaction sequence 12.
3. 2-Phospho-D-glycerate <=> 3-Phospho-D-glycerate. Reaction R01518 (ECL_00501, ECL_02982, ECL_00152, ECL_00808), as in step 8 of reaction sequence 12.
4. 3-Phospho-D-glycerate <=> 3-Phospho-D-glyceroyl phosphate. Reaction R01512 (ECL_04246), as in step 7 of reaction sequence 12.
5. 3-Phospho-D-glyceroyl phosphate <=> D-Glyceraldehyde 3-phosphate. Reaction R01061 (ECL_01526, ECL_02081, ECL_02470), as in step 6 of reaction sequence 12.
6. D-Glyceraldehyde 3-phosphate <=> Glycerone phosphate. Reaction R01015 (ECL_05057), as in step 5 of reaction sequence 12.
7. Glycerone phosphate + D-Glyceraldehyde 3-phosphate <=> D-Fructose 1,6-bisphosphate. Reaction R01068 (ECL_00340, ECL_04245, ECL_03410), as in step 4 of reaction sequence 12.
8. D-Fructose 1,6-bisphosphate <=> D-Fructose 6-phosphate. D-Fructose 1,6-bisphosphate + H2O <=> D-Fructose 6-phosphate + Orthophosphate (R00762, EC 3.1.3.11). Catalysed by fructose-1,6-bisphosphatase II: ECL_05052; fructose-1,6-bisphosphatase I: ECL_00637.

Reaction sequence 24
1. L-Glutamyl-tRNA(Glu) <=> (S)-4-Amino-5-oxopentanoate. Reaction R04109 (ECL_01596), as in step 2 of reaction sequence 9.
2. (S)-4-Amino-5-oxopentanoate <=> 5-Aminolevulinate. Reaction R02272 (ECL_00958), as in step 3 of reaction sequence 9.
3. 5-Aminolevulinate <=> Porphobilinogen. Reaction R00036 (ECL_01128), as in step 4 of reaction sequence 9.
4. Porphobilinogen <=> Hydroxymethylbilane. Reaction R00084 (ECL_04987), as in step 5 of reaction sequence 9.
5. Hydroxymethylbilane <=> Uroporphyrinogen III. Reaction R03165 (ECL_04988), as in step 6 of reaction sequence 9.
6. Uroporphyrinogen III <=> Precorrin 2. 2 S-Adenosyl-L-methionine + Uroporphyrinogen III <=> 2 S-Adenosyl-L-homocysteine + Precorrin 2 (R03194, EC 2.1.1.107). Catalysed by uroporphyrin-III C-methyltransferase / precorrin-2 dehydrogenase / sirohydrochlorin ferrochelatase: ECL_04102, ECL_04744; uroporphyrin-III C-methyltransferase: ECL_04989.
7. Precorrin 2 <=> Sirohydrochlorin. Precorrin 2 + NAD+ <=> Sirohydrochlorin + NADH + H+ (R03947, EC 1.3.1.76). Catalysed by uroporphyrin-III C-methyltransferase / precorrin-2 dehydrogenase / sirohydrochlorin ferrochelatase: ECL_04102, ECL_04744.
8. Sirohydrochlorin <=> Siroheme. Siroheme + 2 H+ <=> Fe2+ + Sirohydrochlorin (R02864, EC 4.99.1.4). Catalysed by uroporphyrin-III C-methyltransferase / precorrin-2 dehydrogenase / sirohydrochlorin ferrochelatase: ECL_04102, ECL_04744.

Reaction sequence 25
1. Chorismate <=> 4-Hydroxybenzoate. Reaction R01302 (ECL_00295), as in step 1 of reaction sequence 18.
2. 4-Hydroxybenzoate + all-trans-Polyprenyl diphosphate <=> 4-Hydroxy-3-polyprenylbenzoate. Reaction R05000 (ECL_00296), as in step 2 of reaction sequence 18.
3. 4-Hydroxy-3-polyprenylbenzoate <=> 2-Polyprenylphenol. Reaction R04985 (ECL_04954, ECL_03660, ECL_04083), as in step 3 of reaction sequence 18.
4. 2-Polyprenylphenol <=> 2-Polyprenyl-6-hydroxyphenol. 2-Polyprenylphenol + Prephenate + Acceptor <=> 2-Polyprenyl-6-hydroxyphenol + Phenylpyruvate + CO2 + Reduced acceptor (R13439, EC 1.97.1.15). Catalysed by 2-(all-trans-polyprenyl)phenol 6-hydroxylase (prephenate) UbiU: ECL_04540; 2-(all-trans-polyprenyl)phenol 6-hydroxylase (prephenate) UbiV: ECL_04541.
5. 2-Polyprenyl-6-hydroxyphenol <=> 2-Polyprenyl-6-methoxyphenol. Reaction R08769 (ECL_03524), as in step 5 of reaction sequence 18.
6. 2-Polyprenyl-6-methoxyphenol <=> 2-Methoxy-6-all-trans-polyprenyl-1,4-benzoquinol. 2-Polyprenyl-6-methoxyphenol + Prephenate + Acceptor <=> 2-Methoxy-6-all-trans-polyprenyl-1,4-benzoquinol + Phenylpyruvate + CO2 + Reduced acceptor (R13440, EC 1.97.1.15). Catalysed by 2-(all-trans-polyprenyl)phenol 6-hydroxylase (prephenate) UbiU: ECL_04540; 2-(all-trans-polyprenyl)phenol 6-hydroxylase (prephenate) UbiV: ECL_04541.
7. 2-Methoxy-6-all-trans-polyprenyl-1,4-benzoquinol <=> 5-Methoxy-2-methyl-3-(all-trans-polyprenyl)benzene-1,4-diol. Reaction R09737 (ECL_04962), as in step 7 of reaction sequence 18.
8. 5-Methoxy-2-methyl-3-(all-trans-polyprenyl)benzene-1,4-diol <=> 3-Demethylubiquinol. 5-Methoxy-2-methyl-3-(all-trans-polyprenyl)benzene-1,4-diol + Prephenate + Acceptor <=> 3-Demethylubiquinol + Phenylpyruvate + CO2 + Reduced acceptor (R13441, EC 1.97.1.15). Catalysed by 2-(all-trans-polyprenyl)phenol 6-hydroxylase (prephenate) UbiU: ECL_04540; 2-(all-trans-polyprenyl)phenol 6-hydroxylase (prephenate) UbiV: ECL_04541.
9. 3-Demethylubiquinol <=> Ubiquinol. Reaction R12657 (ECL_03524), as in step 9 of reaction sequence 18.

Reaction sequence 26
1. GTP <=> Formamidopyrimidine nucleoside triphosphate. Reaction R00428 (ECL_03462), as in step 1 of reaction sequence 4.
2. Formamidopyrimidine nucleoside triphosphate <=> 2,5-Diaminopyrimidine nucleoside triphosphate. Reaction R05046 (ECL_03462), as in step 2 of reaction sequence 4.
3. 2,5-Diaminopyrimidine nucleoside triphosphate <=> 2,5-Diamino-6-(5'-triphosphoryl-3',4'-trihydroxy-2'-oxopentyl)-amino-4-oxopyrimidine. Reaction R05048 (ECL_03462), as in step 3 of reaction sequence 4.
4. 2,5-Diamino-6-(5'-triphosphoryl-3',4'-trihydroxy-2'-oxopentyl)-amino-4-oxopyrimidine <=> 7,8-Dihydroneopterin 3'-triphosphate. Reaction R04639 (ECL_03462), as in step 4 of reaction sequence 4.
5. 7,8-Dihydroneopterin 3'-triphosphate <=> 6-Carboxy-5,6,7,8-tetrahydropterin. 7,8-Dihydroneopterin 3'-triphosphate + H2O <=> 6-Carboxy-5,6,7,8-tetrahydropterin + Acetaldehyde + Triphosphate (R09959, EC 4.1.2.50). Catalysed by 6-pyruvoyltetrahydropterin/6-carboxytetrahydropterin synthase: ECL_04107.
6. 6-Carboxy-5,6,7,8-tetrahydropterin <=> 7-Carboxy-7-carbaguanine. 6-Carboxy-5,6,7,8-tetrahydropterin <=> 7-Carboxy-7-carbaguanine + Ammonia (R10002, EC 4.3.99.3). Catalysed by 7-carboxy-7-deazaguanine synthase: ECL_04108.
7. 7-Carboxy-7-carbaguanine <=> 7-Cyano-7-carbaguanine. 2 ATP + Ammonia + 7-Carboxy-7-carbaguanine <=> 2 AMP + 2 Diphosphate + 7-Cyano-7-carbaguanine (R09978, EC 6.3.4.20). Catalysed by 7-cyano-7-deazaguanine synthase: ECL_01203.
8. 7-Cyano-7-carbaguanine <=> 7-Aminomethyl-7-carbaguanine. 7-Aminomethyl-7-carbaguanine + 2 NADP+ <=> 7-Cyano-7-carbaguanine + 2 NADPH + 2 H+ (R07605, EC 1.7.1.13). Catalysed by 7-cyano-7-deazaguanine reductase: ECL_04127.

Reaction sequence 27
1. Phosphoenolpyruvate + D-Erythrose 4-phosphate <=> 2-Dehydro-3-deoxy-D-arabino-heptonate 7-phosphate. Phosphoenolpyruvate + D-Erythrose 4-phosphate + H2O <=> 2-Dehydro-3-deoxy-D-arabino-heptonate 7-phosphate + Orthophosphate (R01826, EC 2.5.1.54). Catalysed by 3-deoxy-7-phosphoheptulonate synthase: ECL_02394, ECL_02983, ECL_03932.
2. 2-Dehydro-3-deoxy-D-arabino-heptonate 7-phosphate <=> 3-Dehydroquinate. 2-Dehydro-3-deoxy-D-arabino-heptonate 7-phosphate <=> 3-Dehydroquinate + Orthophosphate (R03083, EC 4.2.3.4). Catalysed by 3-dehydroquinate synthase: ECL_04751.
3. 3-Dehydroquinate <=> 3-Dehydroshikimate. 3-Dehydroquinate <=> 3-Dehydroshikimate + H2O (R03084, EC 4.2.1.10). Catalysed by 3-dehydroquinate dehydratase II: ECL_04639.
4. 3-Dehydroshikimate <=> Shikimate. Shikimate + NADP+ <=> 3-Dehydroshikimate + NADPH + H+ (R02413, EC 1.1.1.25). Catalysed by shikimate dehydrogenase: ECL_04658.
5. Shikimate <=> Shikimate 3-phosphate. ATP + Shikimate <=> ADP + Shikimate 3-phosphate (R02412, EC 2.7.1.71). Catalysed by shikimate kinase: ECL_01146, ECL_04752.
6. Shikimate 3-phosphate <=> 5-O-(1-Carboxyvinyl)-3-phosphoshikimate. Phosphoenolpyruvate + Shikimate 3-phosphate <=> Orthophosphate + 5-O-(1-Carboxyvinyl)-3-phosphoshikimate (R03460, EC 2.5.1.19). Catalysed by 3-phosphoshikimate 1-carboxyvinyltransferase: ECL_02745.
7. 5-O-(1-Carboxyvinyl)-3-phosphoshikimate <=> Chorismate. 5-O-(1-Carboxyvinyl)-3-phosphoshikimate <=> Chorismate + Orthophosphate (R01714, EC 4.2.3.5). Catalysed by chorismate synthase: ECL_03678.

Reaction sequence 28
1. L-Aspartate <=> Iminoaspartate. L-Aspartate + Oxygen <=> Iminoaspartate + Hydrogen peroxide (R00481, EC 1.4.3.16). Catalysed by L-aspartate oxidase: ECL_03912. Alternatively: L-Aspartate + NAD+ <=> Iminoaspartate + NADH + H+ (R07410, EC 1.4.1.21). Catalysed by aspartate dehydrogenase: ECL_04254. Alternatively: L-Aspartate + NADP+ <=> Iminoaspartate + NADPH + H+ (R07407, EC 1.4.1.21). Catalysed by aspartate dehydrogenase: ECL_04254.
2. Iminoaspartate <=> Quinolinate. Quinolinate + 2 H2O + Orthophosphate <=> Iminoaspartate + Glycerone phosphate (R04292, EC 2.5.1.72). Catalysed by quinolinate synthase: ECL_02987.
3. Quinolinate <=> Nicotinate D-ribonucleotide. Nicotinate D-ribonucleotide + Diphosphate + CO2 <=> Quinolinate + 5-Phospho-alpha-D-ribose 1-diphosphate (R03348, EC 2.4.2.19). Catalysed by nicotinate-nucleotide pyrophosphorylase (carboxylating): ECL_00905.
4. Nicotinate D-ribonucleotide <=> Deamino-NAD+. ATP + Nicotinate D-ribonucleotide <=> Diphosphate + Deamino-NAD+ (R03005, EC 2.7.7.1, 2.7.7.18). Catalysed by nicotinate-nucleotide adenylyltransferase: ECL_03057; HTH-type transcriptional regulator, transcriptional repressor of NAD biosynthesis genes: ECL_00801.
5. Deamino-NAD+ <=> NAD+. ATP + Deamino-NAD+ + Ammonia <=> AMP + Diphosphate + NAD+ (R00189, EC 6.3.1.5). Catalysed by NAD+ synthase: ECL_02441.

Reaction sequence 29
1. D-Erythrose 4-phosphate <=> 4-Phospho-D-erythronate. D-Erythrose 4-phosphate + NAD+ + H2O <=> 4-Phospho-D-erythronate + NADH + H+ (R01825, EC 1.2.1.72). Catalysed by D-erythrose 4-phosphate dehydrogenase: ECL_04247.
2. 4-Phospho-D-erythronate <=> 2-Oxo-3-hydroxy-4-phosphobutanoate. 4-Phospho-D-erythronate + NAD+ <=> 2-Oxo-3-hydroxy-4-phosphobutanoate + NADH + H+ (R04210, EC 1.1.1.290). Catalysed by erythronate-4-phosphate dehydrogenase: ECL_03669.
3. 2-Oxo-3-hydroxy-4-phosphobutanoate <=> O-Phospho-4-hydroxy-L-threonine. O-Phospho-4-hydroxy-L-threonine + 2-Oxoglutarate <=> 2-Oxo-3-hydroxy-4-phosphobutanoate + L-Glutamate (R05085, EC 2.6.1.52). Catalysed by phosphoserine aminotransferase: ECL_02746.
4. O-Phospho-4-hydroxy-L-threonine <=> 2-Amino-3-oxo-4-phosphonooxybutyrate. O-Phospho-4-hydroxy-L-threonine + NAD+ <=> 2-Amino-3-oxo-4-phosphonooxybutyrate + NADH + H+ (R05681, EC 1.1.1.262). Catalysed by 4-hydroxythreonine-4-phosphate dehydrogenase: ECL_00850.
5. 2-Amino-3-oxo-4-phosphonooxybutyrate <=> 3-Amino-2-oxopropyl phosphate. 2-Amino-3-oxo-4-phosphonooxybutyrate <=> 3-Amino-2-oxopropyl phosphate + CO2 (R07406, EC 1.1.1.262). Catalysed by 4-hydroxythreonine-4-phosphate dehydrogenase: ECL_00850.
6. 3-Amino-2-oxopropyl phosphate <=> Pyridoxine phosphate. 3-Amino-2-oxopropyl phosphate + 1-Deoxy-D-xylulose 5-phosphate <=> Pyridoxine phosphate + Orthophosphate + 2 H2O (R05838, EC 2.6.99.2). Catalysed by pyridoxine 5-phosphate synthase: ECL_03902.
7. Pyridoxine phosphate <=> Pyridoxal phosphate. Pyridoxine phosphate + Oxygen <=> Hydrogen peroxide + Pyridoxal phosphate (R00278, EC 1.4.3.5). Catalysed by pyridoxamine 5'-phosphate oxidase: ECL_02317.

Reaction sequence 30
1. D-Fructose 6-phosphate <=> D-Glucosamine 6-phosphate. L-Glutamine + D-Fructose 6-phosphate <=> L-Glutamate + D-Glucosamine 6-phosphate (R00768, EC 2.6.1.16). Catalysed by glutamine---fructose-6-phosphate transaminase (isomerizing): glmS (ECL_05152).
2. D-Glucosamine 6-phosphate <=> alpha-D-Glucosamine 1-phosphate. alpha-D-Glucosamine 1-phosphate <=> D-Glucosamine 6-phosphate (R02060, EC 5.4.2.10). Catalysed by phosphoglucosamine mutase: ECL_03815, glmM (ECL_04555).

This pathway is Metabolic pathways - Enterobacter cloacae subsp. cloacae ATCC 13047.
KEGG pathway enc01100
